Propanoate metabolism in Lacticaseibacillus rhamnosus
Subsystem of Lactobacillus rhamnosus strain 313 (Tjmoutinho/Lactobacillus), a genome-scale metabolic model of Lacticaseibacillus rhamnosus. It holds 8 reactions and 11 genes.
The model file names no subsystems; reactions are grouped by the subsystem or pathway that their identifiers have in BiGG, VMH, KEGG or MetaCyc, so a group may be only a fragment of its pathway.

reaction | equation | compartment | EC | gene rule | PMID
(S)-2-Methyl-3-oxopropanoyl-CoA:pyruvate carboxyltransferase | Pyruvate + D-methylmalonyl-CoA <-> Oxaloacetate + Propionyl-CoA | cytosol | 2.1.3.1 | 47715__SBML_DOTdSBML_DOT__peg_._70 | -
Malonyl-CoA:pyruvate carboxytransferase | Pyruvate + Malonyl-CoA <-> Acetyl-CoA + Oxaloacetate | cytosol | 2.1.3.1 | 47715__SBML_DOTdSBML_DOT__peg_._70 | -
propanoyl-CoA:formate C-propanoyltransferase | CoA + 2-Oxobutyrate <-> Formate + Propionyl-CoA | cytosol | 2.3.1.-, 2.3.1.54 | 47715__SBML_DOTdSBML_DOT__peg_._109 | -
propanoyl-CoA:phosphate propanoyltransferase | Phosphate + Propionyl-CoA <-> CoA + Propionyl phosphate | cytosol | 2.3.1.-, 2.3.1.222, 2.3.1.8 | 47715__SBML_DOTdSBML_DOT__peg_._2850 | -
ATP:propanoate phosphotransferase | ATP + Propionate <-> ADP + Propionyl phosphate | cytosol | 2.7.2.1, 2.7.2.15 | 47715__SBML_DOTdSBML_DOT__peg_._1637 or 47715__SBML_DOTdSBML_DOT__peg_._2652 | -
3-oxopropanoate:NADP+ oxidoreductase (CoA-malonylating) | NADP + CoA + 3-Oxopropanoate <-> NADPH + H+ + Malonyl-CoA | cytosol | 1.2.1.-, 1.2.1.18, 1.2.1.75 | 47715__SBML_DOTdSBML_DOT__peg_._1284 | -
(S)-Methylmalonyl-CoA hydrolase | H2O + D-methylmalonyl-CoA <-> CoA + H+ + Methylmalonate | cytosol | 3.1.2.17 | 47715__SBML_DOTdSBML_DOT__peg_._2404 | -
2-Hydroxybutyrate:NAD+ oxidoreductase | NAD + 2-Hydroxybutyrate <-> NADH + H+ + 2-Oxobutyrate | cytosol | 1.1.1.27 | 47715__SBML_DOTdSBML_DOT__peg_._207 or 47715__SBML_DOTdSBML_DOT__peg_._552 or 47715__SBML_DOTdSBML_DOT__peg_._777 or 47715__SBML_DOTdSBML_DOT__peg_._846 | -

Genes: 47715__SBML_DOTdSBML_DOT__peg_._70, 47715__SBML_DOTdSBML_DOT__peg_._109, 47715__SBML_DOTdSBML_DOT__peg_._1284, 47715__SBML_DOTdSBML_DOT__peg_._2850, 47715__SBML_DOTdSBML_DOT__peg_._1637, 47715__SBML_DOTdSBML_DOT__peg_._2652, 47715__SBML_DOTdSBML_DOT__peg_._2404, 47715__SBML_DOTdSBML_DOT__peg_._207, 47715__SBML_DOTdSBML_DOT__peg_._552, 47715__SBML_DOTdSBML_DOT__peg_._777, 47715__SBML_DOTdSBML_DOT__peg_._846